# Pyruvate metabolism - Actinomyces sp. zg-332
KEGG pathway actm00620
Organism: Actinomyces sp. zg-332 (Prokaryotes > Bacteria > Actinomycetota > Actinomyces)
Genes are placed on KEGG's reference pathway by orthology. The organism may not use every step.
Class: Metabolism > Carbohydrate metabolism

## Pyruvate oxidation, pyruvate => acetyl-CoA (module M00307, complete in this genome)
1. Pyruvate + Thiamin diphosphate => 2-(alpha-Hydroxyethyl)thiamine diphosphate. Pyruvate + Thiamin diphosphate <=> 2-(alpha-Hydroxyethyl)thiamine diphosphate + CO2 (R00014, EC 1.2.4.1). Catalysed by pyruvate dehydrogenase E1 component: aceE (HCQ94_03905).
2. 2-(alpha-Hydroxyethyl)thiamine diphosphate + Enzyme N6-(lipoyl)lysine <=> [Dihydrolipoyllysine-residue acetyltransferase] S-acetyldihydrolipoyllysine + Thiamin diphosphate (R03270, EC 1.2.4.1). Catalysed by pyruvate dehydrogenase E1 component: aceE.
3. [Dihydrolipoyllysine-residue acetyltransferase] S-acetyldihydrolipoyllysine <=> Acetyl-CoA + Enzyme N6-(dihydrolipoyl)lysine. Acetyl-CoA + Enzyme N6-(dihydrolipoyl)lysine <=> CoA + [Dihydrolipoyllysine-residue acetyltransferase] S-acetyldihydrolipoyllysine (R02569, EC 2.3.1.12). Catalysed by pyruvate dehydrogenase E2 component (dihydrolipoyllysine-residue acetyltransferase): sucB (HCQ94_04110).
- Alternative to steps 1-3: Pyruvate => Acetyl-CoA. Pyruvate + CoA + NAD+ <=> Acetyl-CoA + CO2 + NADH + H+ (R00209, EC 1.2.1.104). Catalysed by pyruvate dehydrogenase E1 component: aceE; dihydrolipoyl dehydrogenase: lpdA (HCQ94_04105); pyruvate dehydrogenase E2 component (dihydrolipoyllysine-residue acetyltransferase): sucB.
4. Enzyme N6-(dihydrolipoyl)lysine <=> Enzyme N6-(lipoyl)lysine. Enzyme N6-(dihydrolipoyl)lysine + NAD+ <=> Enzyme N6-(lipoyl)lysine + NADH + H+ (R07618, EC 1.8.1.4). Catalysed by dihydrolipoyl dehydrogenase: lpdA.

## Further reactions
- Pyruvate <=> Phosphoenolpyruvate. ATP + Pyruvate + Orthophosphate <=> AMP + Phosphoenolpyruvate + Diphosphate (R00206, EC 2.7.9.1). Catalysed by pyruvate, orthophosphate dikinase: ppdK (HCQ94_00340).
- Acetyl-CoA <=> Acetyl phosphate. Acetyl-CoA + Orthophosphate <=> CoA + Acetyl phosphate (R00230, EC 2.3.1.8). Catalysed by phosphate acetyltransferase: pta (HCQ94_04590).
- Oxaloacetate <=> (S)-Malate. (S)-Malate + NAD+ <=> Oxaloacetate + NADH + H+ (R00342, EC 1.1.1.37). Catalysed by malate dehydrogenase: HCQ94_04300.
- Phosphoenolpyruvate => Pyruvate. ATP + Pyruvate <=> ADP + Phosphoenolpyruvate (R00200, EC 2.7.1.40). Catalysed by pyruvate kinase: pyk (HCQ94_02300).
- (S)-Malate <=> Pyruvate. (S)-Malate + NAD+ <=> Pyruvate + CO2 + NADH + H+ (R00214, EC 1.1.1.38). Catalysed by malate dehydrogenase (oxaloacetate-decarboxylating): HCQ94_04820.
- Phosphoenolpyruvate => Pyruvate. Nucleoside triphosphate + Pyruvate <=> NDP + Phosphoenolpyruvate (R02320, EC 2.7.1.40). Catalysed by pyruvate kinase: pyk.
- Oxaloacetate <=> Phosphoenolpyruvate. GTP + Oxaloacetate <=> GDP + Phosphoenolpyruvate + CO2 (R00431, EC 4.1.1.32). Catalysed by phosphoenolpyruvate carboxykinase (GTP): HCQ94_00215.
- Oxaloacetate <=> Phosphoenolpyruvate. ITP + Oxaloacetate <=> IDP + Phosphoenolpyruvate + CO2 (R00726, EC 4.1.1.32). Catalysed by phosphoenolpyruvate carboxykinase (GTP): HCQ94_00215.
- (S)-Malate <=> Fumarate. (S)-Malate <=> Fumarate + H2O (R01082, EC 4.2.1.2). Catalysed by fumarate hydratase, class II: HCQ94_02355.
- Ethanol <=> Acetaldehyde. Ethanol + NADP+ <=> Acetaldehyde + NADPH + H+ (R00746, EC 1.1.1.2). Catalysed by alcohol dehydrogenase (NADP+): HCQ94_05955.

## Modules complete in this genome
- Pyruvate oxidation, pyruvate => acetyl-CoA (M00307)
